Metabolic pathways - Brucella melitensis bv. 1 16M (part 2 of 7)
KEGG pathway bme01100
Organism: Brucella melitensis bv. 1 16M (Prokaryotes > Bacteria > Alphaproteobacteria > Brucella)
Genes are placed on KEGG's reference pathway by orthology. The organism may not use every step.

Leucine degradation, leucine => acetoacetate + acetyl-CoA (module M00036, complete in this genome):
3. [Dihydrolipoyllysine-residue (2-methylpropanoyl)transferase] S-(3-methylbutanoyl)dihydrolipoyllysine <=> 3-Methylbutanoyl-CoA + Enzyme N6-(dihydrolipoyl)lysine. 3-Methylbutanoyl-CoA + Enzyme N6-(dihydrolipoyl)lysine <=> CoA + [Dihydrolipoyllysine-residue (2-methylpropanoyl)transferase] S-(3-methylbutanoyl)dihydrolipoyllysine (R04097, EC 2.3.1.168). Catalysed by 2-oxoisovalerate dehydrogenase E2 component (dihydrolipoyl transacylase): BMEII0746.
4. Enzyme N6-(dihydrolipoyl)lysine <=> Enzyme N6-(lipoyl)lysine. Reaction R07618 (BMEI0145, BMEI0857, BMEII0744, BMEII0745), as in step 6 of module M00009.
5. From the product of step 3: 3-Methylbutanoyl-CoA <=> 3-Methylcrotonyl-CoA. 3-Methylbutanoyl-CoA + FAD <=> 3-Methylcrotonyl-CoA + FADH2 (R04095, EC 1.3.8.4, 1.3.8.7). Catalysed by acyl-CoA dehydrogenase: BMEII0492; isovaleryl-CoA dehydrogenase: BMEI1923.
6. 3-Methylcrotonyl-CoA <=> 3-Methylglutaconyl-CoA. ATP + 3-Methylcrotonyl-CoA + HCO3- <=> ADP + Orthophosphate + 3-Methylglutaconyl-CoA (R04138, EC 6.4.1.4). Catalysed by 3-methylcrotonyl-CoA carboxylase alpha subunit: BMEI1925; 3-methylcrotonyl-CoA carboxylase beta subunit: BMEI1924.
7. 3-Methylglutaconyl-CoA <=> (S)-3-Hydroxy-3-methylglutaryl-CoA. (S)-3-Hydroxy-3-methylglutaryl-CoA <=> 3-Methylglutaconyl-CoA + H2O (R02085, EC 4.2.1.18). Catalysed by methylglutaconyl-CoA hydratase: BMEI1928.
8. (S)-3-Hydroxy-3-methylglutaryl-CoA <=> Acetoacetate. (S)-3-Hydroxy-3-methylglutaryl-CoA <=> Acetyl-CoA + Acetoacetate (R01360, EC 4.1.3.4). Catalysed by hydroxymethylglutaryl-CoA lyase: BMEI1926.

Deoxyribonucleotide biosynthesis, ADP/GDP/CDP/UDP => dATP/dGTP/dCTP/dUTP (module M00053, complete in this genome):
1. ADP <=> dADP. dADP + Thioredoxin disulfide + H2O <=> Thioredoxin + ADP (R02017, EC 1.17.4.1). Catalysed by ribonucleoside-diphosphate reductase alpha chain: BMEI0943, BMEII0930; ribonucleoside-diphosphate reductase beta chain: BMEII0929.
2. dADP <=> dATP. ATP + dADP <=> ADP + dATP (R01137, EC 2.7.4.6). Catalysed by nucleoside-diphosphate kinase: BMEI1256.
3. New starting compound: GDP <=> dGDP. dGDP + Thioredoxin disulfide + H2O <=> GDP + Thioredoxin (R02019, EC 1.17.4.1). Catalysed by ribonucleoside-diphosphate reductase alpha chain: BMEI0943, BMEII0930; ribonucleoside-diphosphate reductase beta chain: BMEII0929.
4. dGDP <=> dGTP. ATP + dGDP <=> ADP + dGTP (R01857, EC 2.7.4.6). Catalysed by nucleoside-diphosphate kinase: BMEI1256.
5. New starting compound: CDP <=> dCDP. dCDP + Thioredoxin disulfide + H2O <=> Thioredoxin + CDP (R02024, EC 1.17.4.1). Catalysed by ribonucleoside-diphosphate reductase alpha chain: BMEI0943, BMEII0930; ribonucleoside-diphosphate reductase beta chain: BMEII0929.
6. dCDP <=> dCTP. ATP + dCDP <=> ADP + dCTP (R02326, EC 2.7.4.6). Catalysed by nucleoside-diphosphate kinase: BMEI1256.
7. New starting compound: UDP <=> dUDP. dUDP + Thioredoxin disulfide + H2O <=> Thioredoxin + UDP (R02018, EC 1.17.4.1). Catalysed by ribonucleoside-diphosphate reductase alpha chain: BMEI0943, BMEII0930; ribonucleoside-diphosphate reductase beta chain: BMEII0929.
8. dUDP <=> dUTP. ATP + dUDP <=> ADP + dUTP (R02331, EC 2.7.4.6). Catalysed by nucleoside-diphosphate kinase: BMEI1256.

Gluconeogenesis, oxaloacetate => fructose-6P (module M00003, complete in this genome):
1. Oxaloacetate <=> Phosphoenolpyruvate. ATP + Oxaloacetate <=> ADP + Phosphoenolpyruvate + CO2 (R00341, EC 4.1.1.49). Catalysed by phosphoenolpyruvate carboxykinase (ATP): BMEI2037.
2. Phosphoenolpyruvate <=> 2-Phospho-D-glycerate. 2-Phospho-D-glycerate <=> Phosphoenolpyruvate + H2O (R00658, EC 4.2.1.11). Catalysed by enolase 1/2/3: BMEI0851.
3. 2-Phospho-D-glycerate <=> 3-Phospho-D-glycerate (R01518, EC 5.4.2.11). Catalysed by 2,3-bisphosphoglycerate-dependent phosphoglycerate mutase: BMEII0248.
4. 3-Phospho-D-glycerate <=> 3-Phospho-D-glyceroyl phosphate. ATP + 3-Phospho-D-glycerate <=> ADP + 3-Phospho-D-glyceroyl phosphate (R01512, EC 2.7.2.3). Catalysed by phosphoglycerate kinase: BMEI0309.
5. 3-Phospho-D-glyceroyl phosphate <=> D-Glyceraldehyde 3-phosphate. D-Glyceraldehyde 3-phosphate + Orthophosphate + NAD+ <=> 3-Phospho-D-glyceroyl phosphate + NADH + H+ (R01061, EC 1.2.1.12). Catalysed by glyceraldehyde 3-phosphate dehydrogenase (phosphorylating): BMEI0310.
6. D-Glyceraldehyde 3-phosphate <=> Glycerone phosphate (R01015, EC 5.3.1.1). Catalysed by triosephosphate isomerase (TIM): BMEI0846.
7. Glycerone phosphate + D-Glyceraldehyde 3-phosphate <=> D-Fructose 1,6-bisphosphate. D-Fructose 1,6-bisphosphate <=> Glycerone phosphate + D-Glyceraldehyde 3-phosphate (R01068, EC 4.1.2.13). Catalysed by fructose-bisphosphate aldolase, class II: BMEII0423.
8. D-Fructose 1,6-bisphosphate <=> D-Fructose 6-phosphate. D-Fructose 1,6-bisphosphate + H2O <=> D-Fructose 6-phosphate + Orthophosphate (R00762, EC 3.1.3.11). Catalysed by fructose-1,6-bisphosphatase I: BMEII0422; fructose-1,6-bisphosphatase II / sedoheptulose-1,7-bisphosphatase: BMEI0726.

PreQ1 biosynthesis, GTP => 7-Aminomethyl-7-deazaguanine (module M00988, complete in this genome):
1. GTP <=> Formamidopyrimidine nucleoside triphosphate. Reaction R00428 (BMEI0910), as in step 1 of module M00126.
2. Formamidopyrimidine nucleoside triphosphate <=> 2,5-Diaminopyrimidine nucleoside triphosphate. Reaction R05046 (BMEI0910), as in step 2 of module M00126.
3. 2,5-Diaminopyrimidine nucleoside triphosphate <=> 2,5-Diamino-6-(5'-triphosphoryl-3',4'-trihydroxy-2'-oxopentyl)-amino-4-oxopyrimidine. Reaction R05048 (BMEI0910), as in step 3 of module M00126.
4. 2,5-Diamino-6-(5'-triphosphoryl-3',4'-trihydroxy-2'-oxopentyl)-amino-4-oxopyrimidine <=> 7,8-Dihydroneopterin 3'-triphosphate. Reaction R04639 (BMEI0910), as in step 4 of module M00126.
5. 7,8-Dihydroneopterin 3'-triphosphate <=> 6-Carboxy-5,6,7,8-tetrahydropterin. 7,8-Dihydroneopterin 3'-triphosphate + H2O <=> 6-Carboxy-5,6,7,8-tetrahydropterin + Acetaldehyde + Triphosphate (R09959, EC 4.1.2.50). Catalysed by 6-pyruvoyltetrahydropterin/6-carboxytetrahydropterin synthase: BMEI0094.
6. 6-Carboxy-5,6,7,8-tetrahydropterin <=> 7-Carboxy-7-carbaguanine. 6-Carboxy-5,6,7,8-tetrahydropterin <=> 7-Carboxy-7-carbaguanine + Ammonia (R10002, EC 4.3.99.3). Catalysed by 7-carboxy-7-deazaguanine synthase: BMEI0093.
7. 7-Carboxy-7-carbaguanine <=> 7-Cyano-7-carbaguanine. 2 ATP + Ammonia + 7-Carboxy-7-carbaguanine <=> 2 AMP + 2 Diphosphate + 7-Cyano-7-carbaguanine (R09978, EC 6.3.4.20). Catalysed by 7-cyano-7-deazaguanine synthase: BMEI0095.
8. 7-Cyano-7-carbaguanine <=> 7-Aminomethyl-7-carbaguanine. 7-Aminomethyl-7-carbaguanine + 2 NADP+ <=> 7-Cyano-7-carbaguanine + 2 NADPH + 2 H+ (R07605, EC 1.7.1.13). Catalysed by 7-cyano-7-deazaguanine reductase: BMEI0804.

Shikimate pathway, phosphoenolpyruvate + erythrose-4P => chorismate (module M00022, complete in this genome):
1. Phosphoenolpyruvate + D-Erythrose 4-phosphate <=> 2-Dehydro-3-deoxy-D-arabino-heptonate 7-phosphate. Phosphoenolpyruvate + D-Erythrose 4-phosphate + H2O <=> 2-Dehydro-3-deoxy-D-arabino-heptonate 7-phosphate + Orthophosphate (R01826, EC 2.5.1.54). Catalysed by 3-deoxy-7-phosphoheptulonate synthase: BMEI0971.
2. 2-Dehydro-3-deoxy-D-arabino-heptonate 7-phosphate <=> 3-Dehydroquinate. 2-Dehydro-3-deoxy-D-arabino-heptonate 7-phosphate <=> 3-Dehydroquinate + Orthophosphate (R03083, EC 4.2.3.4). Catalysed by 3-dehydroquinate synthase: BMEI0043.
3. 3-Dehydroquinate <=> 3-Dehydroshikimate. 3-Dehydroquinate <=> 3-Dehydroshikimate + H2O (R03084, EC 4.2.1.10). Catalysed by 3-dehydroquinate dehydratase II: BMEI1061.
4. 3-Dehydroshikimate <=> Shikimate. Shikimate + NADP+ <=> 3-Dehydroshikimate + NADPH + H+ (R02413, EC 1.1.1.25). Catalysed by shikimate dehydrogenase: BMEI2058.
5. Shikimate <=> Shikimate 3-phosphate. ATP + Shikimate <=> ADP + Shikimate 3-phosphate (R02412, EC 2.7.1.71). Catalysed by shikimate kinase: BMEI0042.
6. Shikimate 3-phosphate <=> 5-O-(1-Carboxyvinyl)-3-phosphoshikimate. Phosphoenolpyruvate + Shikimate 3-phosphate <=> Orthophosphate + 5-O-(1-Carboxyvinyl)-3-phosphoshikimate (R03460, EC 2.5.1.19). Catalysed by 3-phosphoshikimate 1-carboxyvinyltransferase: BMEI1917.
7. 5-O-(1-Carboxyvinyl)-3-phosphoshikimate <=> Chorismate. 5-O-(1-Carboxyvinyl)-3-phosphoshikimate <=> Chorismate + Orthophosphate (R01714, EC 4.2.3.5). Catalysed by chorismate synthase: BMEI1506.

UDP-MurNAc biosynthesis, Fru-6P => UDP-MurNAc (module M00995, complete in this genome):
1. D-Fructose 6-phosphate <=> D-Glucosamine 6-phosphate. L-Glutamine + D-Fructose 6-phosphate <=> L-Glutamate + D-Glucosamine 6-phosphate (R00768, EC 2.6.1.16). Catalysed by glutamine---fructose-6-phosphate transaminase (isomerizing): BMEII0384, BMEII0685.
2. D-Glucosamine 6-phosphate <=> alpha-D-Glucosamine 1-phosphate. alpha-D-Glucosamine 1-phosphate <=> D-Glucosamine 6-phosphate (R02060, EC 5.4.2.10). Catalysed by phosphoglucosamine mutase: BMEI0344.
3. alpha-D-Glucosamine 1-phosphate <=> N-Acetyl-alpha-D-glucosamine 1-phosphate. Acetyl-CoA + alpha-D-Glucosamine 1-phosphate <=> CoA + N-Acetyl-alpha-D-glucosamine 1-phosphate (R05332, EC 2.3.1.157). Catalysed by bifunctional UDP-N-acetylglucosamine pyrophosphorylase / glucosamine-1-phosphate N-acetyltransferase: BMEII0684.
4. N-Acetyl-alpha-D-glucosamine 1-phosphate <=> UDP-N-acetyl-alpha-D-glucosamine. UTP + N-Acetyl-alpha-D-glucosamine 1-phosphate <=> Diphosphate + UDP-N-acetyl-alpha-D-glucosamine (R00416, EC 2.7.7.23). Catalysed by bifunctional UDP-N-acetylglucosamine pyrophosphorylase / glucosamine-1-phosphate N-acetyltransferase: BMEII0684.
5. UDP-N-acetyl-alpha-D-glucosamine <=> UDP-N-acetyl-3-(1-carboxyvinyl)-D-glucosamine. Phosphoenolpyruvate + UDP-N-acetyl-alpha-D-glucosamine <=> UDP-N-acetyl-3-(1-carboxyvinyl)-D-glucosamine + Orthophosphate (R00660, EC 2.5.1.7). Catalysed by UDP-N-acetylglucosamine 1-carboxyvinyltransferase: BMEI1666.
6. UDP-N-acetyl-3-(1-carboxyvinyl)-D-glucosamine <=> UDP-N-acetylmuramate. UDP-N-acetylmuramate + NAD+ <=> UDP-N-acetyl-3-(1-carboxyvinyl)-D-glucosamine + NADH + H+ (R03191, EC 1.3.1.98). Catalysed by UDP-N-acetylmuramate dehydrogenase: BMEI0581. Alternatively: UDP-N-acetylmuramate + NADP+ <=> UDP-N-acetyl-3-(1-carboxyvinyl)-D-glucosamine + NADPH + H+ (R03192, EC 1.3.1.98). Catalysed by UDP-N-acetylmuramate dehydrogenase: BMEI0581.

Tryptophan biosynthesis, chorismate => tryptophan (module M00023, complete in this genome):
1. Chorismate <=> Anthranilate. Chorismate + Ammonia <=> Anthranilate + Pyruvate + H2O (R00985, EC 4.1.3.27). Catalysed by anthranilate synthase: BMEI0449. Alternatively: Chorismate + L-Glutamine <=> Anthranilate + Pyruvate + L-Glutamate (R00986, EC 4.1.3.27). Catalysed by anthranilate synthase: BMEI0449.
2. Anthranilate <=> N-(5-Phospho-D-ribosyl)anthranilate. N-(5-Phospho-D-ribosyl)anthranilate + Diphosphate <=> Anthranilate + 5-Phospho-alpha-D-ribose 1-diphosphate (R01073, EC 2.4.2.18). Catalysed by anthranilate phosphoribosyltransferase: BMEI0844.
3. N-(5-Phospho-D-ribosyl)anthranilate <=> 1-(2-Carboxyphenylamino)-1-deoxy-D-ribulose 5-phosphate (R03509, EC 5.3.1.24). Catalysed by phosphoribosylanthranilate isomerase: BMEI2017.
4. 1-(2-Carboxyphenylamino)-1-deoxy-D-ribulose 5-phosphate <=> Indoleglycerol phosphate. 1-(2-Carboxyphenylamino)-1-deoxy-D-ribulose 5-phosphate <=> Indoleglycerol phosphate + CO2 + H2O (R03508, EC 4.1.1.48). Catalysed by indole-3-glycerol phosphate synthase: BMEI0843.
5. Indoleglycerol phosphate <=> L-Tryptophan. L-Serine + Indoleglycerol phosphate <=> L-Tryptophan + D-Glyceraldehyde 3-phosphate + H2O (R02722, EC 4.2.1.20). Catalysed by tryptophan synthase alpha chain: BMEI2019; tryptophan synthase beta chain: BMEI2018.

Pyrimidine degradation, uracil => beta-alanine, thymine => 3-aminoisobutanoate (module M00046, complete in this genome):
1. Uracil <=> 5,6-Dihydrouracil. 5,6-Dihydrouracil + NAD+ <=> Uracil + NADH + H+ (R00977, EC 1.3.1.1). Catalysed by dihydropyrimidine dehydrogenase (NAD+) subunit PreT: BMEI1638; dihydropyrimidine dehydrogenase (NAD+) subunit PreA: BMEI1639.
2. 5,6-Dihydrouracil <=> 3-Ureidopropionate. 5,6-Dihydrouracil + H2O <=> 3-Ureidopropionate (R02269, EC 3.5.2.2). Catalysed by dihydropyrimidinase: BMEI1644.
3. 3-Ureidopropionate <=> beta-Alanine. 3-Ureidopropionate + H2O <=> beta-Alanine + CO2 + Ammonia (R00905, EC 3.5.1.6). Catalysed by beta-ureidopropionase / N-carbamoyl-L-amino-acid hydrolase: BMEI1643.
4. New starting compound: Thymine <=> (R)-5,6-Dihydrothymine. (R)-5,6-Dihydrothymine + NAD+ <=> Thymine + NADH + H+ (R11026, EC 1.3.1.1). Catalysed by dihydropyrimidine dehydrogenase (NAD+) subunit PreT: BMEI1638; dihydropyrimidine dehydrogenase (NAD+) subunit PreA: BMEI1639.
5. (R)-5,6-Dihydrothymine <=> (R)-3-Ureidoisobutyrate. (R)-5,6-Dihydrothymine + H2O <=> (R)-3-Ureidoisobutyrate (R03055, EC 3.5.2.2). Catalysed by dihydropyrimidinase: BMEI1644.
6. (R)-3-Ureidoisobutyrate <=> (R)-3-Amino-2-methylpropanoate. (R)-3-Ureidoisobutyrate + H2O <=> (R)-3-Amino-2-methylpropanoate + CO2 + Ammonia (R04666, EC 3.5.1.6). Catalysed by beta-ureidopropionase / N-carbamoyl-L-amino-acid hydrolase: BMEI1643.

Glyoxylate cycle (module M00012, complete in this genome):
1. Acetyl-CoA + Oxaloacetate <=> Citrate. Reaction R00351 (BMEI0836), as in step 1 of module M00009.
2. Citrate <=> cis-Aconitate. Reaction R01325 (BMEI1855), as in step 2 of module M00009.
3. cis-Aconitate <=> Isocitrate. Reaction R01900 (BMEI1855), as in step 2 of module M00009.
4. Isocitrate <=> Glyoxylate. Isocitrate <=> Succinate + Glyoxylate (R00479, EC 4.1.3.1). Catalysed by isocitrate/methylisocitrate lyase: BMEI0409.
5. Acetyl-CoA + Glyoxylate <=> (S)-Malate. (S)-Malate + CoA <=> Acetyl-CoA + H2O + Glyoxylate (R00472, EC 2.3.3.9). Catalysed by malate synthase: BMEI0380.
6. (S)-Malate <=> Oxaloacetate. Reaction R00342 (BMEI0137), as in step 10 of module M00009.

Threonine biosynthesis, aspartate => homoserine => threonine (module M00018, complete in this genome):
1. L-Aspartate <=> 4-Phospho-L-aspartate. Reaction R00480 (BMEI0189), as in step 1 of module M00016.
2. 4-Phospho-L-aspartate <=> L-Aspartate 4-semialdehyde. Reaction R02291 (BMEII0407), as in step 2 of module M00016.
3. L-Aspartate 4-semialdehyde <=> L-Homoserine. L-Homoserine + NAD+ <=> L-Aspartate 4-semialdehyde + NADH + H+ (R01773, EC 1.1.1.3). Catalysed by homoserine dehydrogenase: BMEI0725. Alternatively: L-Homoserine + NADP+ <=> L-Aspartate 4-semialdehyde + NADPH + H+ (R01775, EC 1.1.1.3). Catalysed by homoserine dehydrogenase: BMEI0725.
4. L-Homoserine <=> O-Phospho-L-homoserine. ATP + L-Homoserine <=> ADP + O-Phospho-L-homoserine (R01771, EC 2.7.1.39). Catalysed by homoserine kinase type II: BMEI1458.
5. O-Phospho-L-homoserine <=> L-Threonine. O-Phospho-L-homoserine + H2O <=> L-Threonine + Orthophosphate (R01466, EC 4.2.3.1). Catalysed by threonine synthase: BMEI1450.

Pyrimidine deoxyribonucleotide biosynthesis, UDP => dTTP (module M00938, complete in this genome):
1. UDP <=> dUDP. Reaction R02018 (BMEI0943, BMEII0930, BMEII0929), as in step 7 of module M00053.
2. dUDP <=> dUTP. Reaction R02331 (BMEI1256), as in step 8 of module M00053.
3. dUTP <=> dUMP. dUTP + H2O <=> dUMP + Diphosphate (R02100, EC 3.6.1.23). Catalysed by dUTP diphosphatase: BMEI0358.
4. dUMP <=> dTMP. dUMP + 5,10-Methylenetetrahydrofolate <=> Dihydrofolate + dTMP (R02101, EC 2.1.1.45). Catalysed by thymidylate synthase: BMEI0608.
5. dTMP <=> dTDP. ATP + dTMP <=> ADP + dTDP (R02094, EC 2.7.4.9). Catalysed by dTMP kinase: BMEI0989.
6. dTDP <=> dTTP. ATP + dTDP <=> ADP + dTTP (R02093, EC 2.7.4.6). Catalysed by nucleoside-diphosphate kinase: BMEI1256.

Adenine ribonucleotide degradation, AMP => Urate (module M00958, complete in this genome):
1. AMP <=> IMP. Reaction R00181. No gene is listed for this step.
2. IMP <=> Inosine. IMP + H2O <=> Inosine + Orthophosphate (R01126, EC 3.1.3.5). Catalysed by 5'/3'-nucleotidase: BMEI1081.
3. From the substrate of step 1: AMP <=> Adenosine. AMP + H2O <=> Adenosine + Orthophosphate (R00183, EC 3.1.3.5). Catalysed by 5'/3'-nucleotidase: BMEI1081.
4. Adenosine <=> Inosine. Adenosine + H2O <=> Inosine + Ammonia (R01560, EC 3.5.4.4). Catalysed by purine-nucleoside/S-methyl-5'-thioadenosine phosphorylase / adenosine deaminase: BMEI0486.
5. Inosine <=> Hypoxanthine. Inosine + Orthophosphate <=> Hypoxanthine + alpha-D-Ribose 1-phosphate (R01863, EC 2.4.2.1). Catalysed by purine-nucleoside/S-methyl-5'-thioadenosine phosphorylase / adenosine deaminase: BMEI0486.
6. Hypoxanthine <=> Xanthine. Hypoxanthine + NAD+ + H2O <=> Xanthine + NADH + H+ (R01768, EC 1.17.1.4). Catalysed by xanthine dehydrogenase small subunit: BMEI1576; xanthine dehydrogenase large subunit: BMEI1575.
7. Xanthine <=> Urate. Xanthine + NAD+ + H2O <=> Urate + NADH + H+ (R02103, EC 1.17.1.4). Catalysed by xanthine dehydrogenase small subunit: BMEI1576; xanthine dehydrogenase large subunit: BMEI1575.

Ornithine biosynthesis, glutamate => ornithine (module M00028, complete in this genome):
1. L-Glutamate <=> N-Acetyl-L-glutamate. Acetyl-CoA + L-Glutamate <=> CoA + N-Acetyl-L-glutamate (R00259, EC 2.3.1.1). Catalysed by glutamate N-acetyltransferase / amino-acid N-acetyltransferase: BMEI0124.
2. N-Acetyl-L-glutamate <=> N-Acetyl-L-glutamate 5-phosphate. ATP + N-Acetyl-L-glutamate <=> ADP + N-Acetyl-L-glutamate 5-phosphate (R02649, EC 2.7.2.8). Catalysed by acetylglutamate kinase: BMEII0273.
3. N-Acetyl-L-glutamate 5-phosphate <=> N-Acetyl-L-glutamate 5-semialdehyde. N-Acetyl-L-glutamate 5-semialdehyde + Orthophosphate + NADP+ <=> N-Acetyl-L-glutamate 5-phosphate + NADPH + H+ (R03443, EC 1.2.1.38). Catalysed by N-acetyl-gamma-glutamyl-phosphate reductase: BMEI1171.
4. N-Acetyl-L-glutamate 5-semialdehyde <=> N-Acetylornithine. N-Acetylornithine + 2-Oxoglutarate <=> N-Acetyl-L-glutamate 5-semialdehyde + L-Glutamate (R02283, EC 2.6.1.11). Catalysed by acetylornithine/N-succinyldiaminopimelate aminotransferase: BMEI1621.
5. N-Acetylornithine <=> L-Ornithine. N-Acetylornithine + L-Glutamate <=> L-Ornithine + N-Acetyl-L-glutamate (R02282, EC 2.3.1.35). Catalysed by glutamate N-acetyltransferase / amino-acid N-acetyltransferase: BMEI0124.

Guanine ribonucleotide biosynthesis, IMP => GDP,GTP (module M00050, complete in this genome):
1. IMP <=> Xanthosine 5'-phosphate. IMP + NAD+ + H2O <=> Xanthosine 5'-phosphate + NADH + H+ (R01130, EC 1.1.1.205). Catalysed by IMP dehydrogenase: BMEII0896.
2. Xanthosine 5'-phosphate <=> GMP. ATP + Xanthosine 5'-phosphate + Ammonia <=> AMP + Diphosphate + GMP (R01230, EC 6.3.5.2). Catalysed by GMP synthase (glutamine-hydrolysing): BMEII0887. Alternatively: ATP + Xanthosine 5'-phosphate + L-Glutamine + H2O <=> AMP + Diphosphate + GMP + L-Glutamate (R01231, EC 6.3.5.2). Catalysed by GMP synthase (glutamine-hydrolysing): BMEII0887.
3. GMP <=> GDP. ATP + GMP <=> ADP + GDP (R00332, EC 2.7.4.8). Catalysed by guanylate kinase: BMEI1469.
4. GDP <=> GTP. ATP + GDP <=> ADP + GTP (R00330, EC 2.7.4.6). Catalysed by nucleoside-diphosphate kinase: BMEI1256.

Pyrimidine ribonucleotide biosynthesis, UMP => UDP/UTP,CDP/CTP (module M00052, complete in this genome):
1. UMP <=> UDP. ATP + UMP <=> ADP + UDP (R00158, EC 2.7.4.22). Catalysed by uridylate kinase: BMEI0825.
2. UDP <=> UTP. ATP + UDP <=> ADP + UTP (R00156, EC 2.7.4.6). Catalysed by nucleoside-diphosphate kinase: BMEI1256.
3. UTP <=> CTP. ATP + UTP + Ammonia <=> ADP + Orthophosphate + CTP (R00571, EC 6.3.4.2). Catalysed by CTP synthase: BMEI0849. Alternatively: ATP + UTP + L-Glutamine + H2O <=> ADP + Orthophosphate + CTP + L-Glutamate (R00573, EC 6.3.4.2). Catalysed by CTP synthase: BMEI0849.
4. CTP <=> CDP. ATP + CDP <=> ADP + CTP (R00570, EC 2.7.4.6). Catalysed by nucleoside-diphosphate kinase: BMEI1256.

Glucuronate degradation, glucuronate => pyruvate + glyceraldehyde-3P (module M00061, complete in this genome):
1. D-Glucuronate <=> D-Fructuronate (R01482, EC 5.3.1.12). Catalysed by glucuronate isomerase: BMEII0476, BMEII0477.
2. D-Fructuronate <=> D-Mannonate. D-Mannonate + NAD+ <=> D-Fructuronate + NADH + H+ (R02454, EC 1.1.1.57). Catalysed by fructuronate reductase: BMEII0478.
3. D-Mannonate <=> 2-Dehydro-3-deoxy-D-gluconate. D-Mannonate <=> 2-Dehydro-3-deoxy-D-gluconate + H2O (R05606, EC 4.2.1.8). Catalysed by mannonate dehydratase: BMEII0474.
4. 2-Dehydro-3-deoxy-D-gluconate <=> 2-Dehydro-3-deoxy-6-phospho-D-gluconate. ATP + 2-Dehydro-3-deoxy-D-gluconate <=> ADP + 2-Dehydro-3-deoxy-6-phospho-D-gluconate (R01541, EC 2.7.1.45). Catalysed by 2-dehydro-3-deoxygluconokinase: BMEI1108.
5. 2-Dehydro-3-deoxy-6-phospho-D-gluconate <=> Pyruvate + D-Glyceraldehyde 3-phosphate. 2-Dehydro-3-deoxy-6-phospho-D-gluconate <=> D-Glyceraldehyde 3-phosphate + Pyruvate (R05605, EC 4.1.2.14). Catalysed by 2-dehydro-3-deoxyphosphogluconate aldolase / (4S)-4-hydroxy-2-oxoglutarate aldolase: BMEII0009.

Histidine degradation, histidine => N-formiminoglutamate => glutamate (module M00045, complete in this genome):
1. L-Histidine <=> Urocanate. L-Histidine <=> Urocanate + Ammonia (R01168, EC 4.3.1.3). Catalysed by histidine ammonia-lyase: BMEII0367.
2. Urocanate <=> 4-Imidazolone-5-propanoate. 4-Imidazolone-5-propanoate <=> Urocanate + H2O (R02914, EC 4.2.1.49). Catalysed by urocanate hydratase: BMEII0365.
3. 4-Imidazolone-5-propanoate <=> N-Formimino-L-glutamate. 4-Imidazolone-5-propanoate + H2O <=> N-Formimino-L-glutamate (R02288, EC 3.5.2.7). Catalysed by imidazolonepropionase: BMEII0368.
4. N-Formimino-L-glutamate <=> N-Formyl-L-glutamate. N-Formimino-L-glutamate + H2O <=> N-Formyl-L-glutamate + Ammonia (R02286, EC 3.5.3.13). Catalysed by formimidoylglutamate deiminase: BMEII0369.
5. N-Formyl-L-glutamate <=> L-Glutamate. N-Formyl-L-glutamate + H2O <=> Formate + L-Glutamate (R00525, EC 3.5.1.68). Catalysed by N-formylglutamate deformylase: BMEII0366.

Coenzyme A biosynthesis, pantothenate => CoA (module M00120, complete in this genome):
1. Pantothenate <=> D-4'-Phosphopantothenate. ATP + Pantothenate <=> ADP + D-4'-Phosphopantothenate (R03018, EC 2.7.1.33). Catalysed by type I pantothenate kinase: BMEI2039.
2. D-4'-Phosphopantothenate <=> (R)-4'-Phosphopantothenoyl-L-cysteine. CTP + D-4'-Phosphopantothenate + L-Cysteine <=> CMP + Diphosphate + (R)-4'-Phosphopantothenoyl-L-cysteine (R04231, EC 6.3.2.5). Catalysed by phosphopantothenoylcysteine decarboxylase / phosphopantothenate---cysteine ligase: BMEII0235.
3. (R)-4'-Phosphopantothenoyl-L-cysteine <=> Pantetheine 4'-phosphate. (R)-4'-Phosphopantothenoyl-L-cysteine <=> Pantetheine 4'-phosphate + CO2 (R03269, EC 4.1.1.36). Catalysed by phosphopantothenoylcysteine decarboxylase / phosphopantothenate---cysteine ligase: BMEII0235.
4. Pantetheine 4'-phosphate <=> Dephospho-CoA. ATP + Pantetheine 4'-phosphate <=> Diphosphate + Dephospho-CoA (R03035, EC 2.7.7.3). Catalysed by pantetheine-phosphate adenylyltransferase: BMEI0886.
5. Dephospho-CoA <=> CoA. ATP + Dephospho-CoA <=> ADP + CoA (R00130, EC 2.7.1.24). Catalysed by dephospho-CoA kinase: BMEI2057.

Biotin biosynthesis, pimeloyl-ACP/CoA => biotin (module M00123, complete in this genome):
1. Pimeloyl-[acyl-carrier protein] <=> 8-Amino-7-oxononanoate. Pimeloyl-[acyl-carrier protein] + L-Alanine <=> 8-Amino-7-oxononanoate + Acyl-carrier protein + CO2 (R10124, EC 2.3.1.47). Catalysed by 8-amino-7-oxononanoate synthase: BMEII0776.
2. New starting compound: Pimeloyl-CoA <=> 8-Amino-7-oxononanoate. Pimeloyl-CoA + L-Alanine <=> 8-Amino-7-oxononanoate + CoA + CO2 (R03210, EC 2.3.1.47). Catalysed by 8-amino-7-oxononanoate synthase: BMEII0776.
3. 8-Amino-7-oxononanoate <=> 7,8-Diaminononanoate. S-Adenosyl-L-methionine + 8-Amino-7-oxononanoate <=> S-Adenosyl-4-methylthio-2-oxobutanoate + 7,8-Diaminononanoate (R03231, EC 2.6.1.62). Catalysed by adenosylmethionine---8-amino-7-oxononanoate aminotransferase: BMEII0778.
4. 7,8-Diaminononanoate <=> Dethiobiotin. ATP + 7,8-Diaminononanoate + CO2 <=> ADP + Orthophosphate + Dethiobiotin (R03182, EC 6.3.3.3). Catalysed by dethiobiotin synthetase: BMEII0777.
5. Dethiobiotin <=> Biotin. Dethiobiotin + Sulfur donor + 2 S-Adenosyl-L-methionine + 2 e- + 2 H+ <=> Biotin + 2 L-Methionine + 2 5'-Deoxyadenosine (R01078, EC 2.8.1.6). Catalysed by biotin synthase: BMEII0775.

Denitrification, nitrate => nitrogen (module M00529, complete in this genome):
1. Nitrate <=> Nitrite. Nitrite + Acceptor + H2O <=> Nitrate + Reduced acceptor (R00798, EC 1.7.99.-). Catalysed by nitrate reductase / nitrite oxidoreductase, alpha subunit: BMEII0949, BMEII0950; nitrate reductase / nitrite oxidoreductase, beta subunit: BMEII0951; nitrate reductase gamma subunit: BMEII0953.
2. Nitrite <=> Nitric oxide. Nitric oxide + H2O + Ferricytochrome c <=> Nitrite + Ferrocytochrome c + H+ (R00783, EC 1.7.2.1). Catalysed by nitrite reductase (NO-forming): BMEII0988. Alternatively: Nitric oxide + H2O + Oxidized azurin <=> Nitrite + Reduced azurin + H+ (R00785, EC 1.7.2.1). Catalysed by nitrite reductase (NO-forming): BMEII0988.
3. Nitric oxide <=> Nitrous oxide. 2 Nitric oxide + 2 Ferrocytochrome c + 2 H+ <=> Nitrous oxide + 2 Ferricytochrome c + H2O (R00294, EC 1.7.2.5). Catalysed by nitric oxide reductase subunit C: BMEII0999; nitric oxide reductase subunit B: BMEII0998.
4. Nitrous oxide <=> Nitrogen. Nitrogen + 2 Ferricytochrome c + H2O <=> Nitrous oxide + 2 Ferrocytochrome c + 2 H+ (R02804, EC 1.7.2.4). Catalysed by nitrous-oxide reductase: BMEII0973.

Molybdenum cofactor biosynthesis, GTP => molybdenum cofactor (module M00880, complete in this genome):
1. GTP <=> (8S)-3',8-Cyclo-7,8-dihydroguanosine 5'-triphosphate. GTP + S-Adenosyl-L-methionine + Reduced acceptor <=> (8S)-3',8-Cyclo-7,8-dihydroguanosine 5'-triphosphate + 5'-Deoxyadenosine + L-Methionine + Acceptor (R09394, EC 4.1.99.22). Catalysed by GTP 3',8-cyclase: BMEI1019.
2. (8S)-3',8-Cyclo-7,8-dihydroguanosine 5'-triphosphate <=> Precursor Z. (8S)-3',8-Cyclo-7,8-dihydroguanosine 5'-triphosphate + H2O <=> Precursor Z + Diphosphate (R11372, EC 4.6.1.17). Catalysed by cyclic pyranopterin monophosphate synthase: BMEI0842.
3. Precursor Z <=> Molybdopterin. Precursor Z + 2 Thiocarboxy-[sulfur-carrier protein] <=> Molybdopterin + 2 Sulfur-carrier protein (R09395, EC 2.8.1.12). Catalysed by molybdopterin synthase catalytic subunit: BMEI1254.
4. Molybdopterin <=> Adenylated molybdopterin. ATP + Molybdopterin <=> Diphosphate + Adenylated molybdopterin (R09726, EC 2.7.7.75). Catalysed by molybdopterin adenylyltransferase: BMEII0773.
5. Adenylated molybdopterin <=> Molybdoenzyme molybdenum cofactor. Adenylated molybdopterin + Molybdate <=> Molybdoenzyme molybdenum cofactor + AMP + H2O (R09735, EC 2.10.1.1). Catalysed by molybdopterin molybdotransferase: BMEI0841.

GDP-D-Rha4N biosynthesis, Fru-6P => GDP-D-Rha4N (module M01006, complete in this genome):
1. D-Fructose 6-phosphate <=> D-Mannose 6-phosphate. D-Mannose 6-phosphate <=> D-Fructose 6-phosphate (R00772, EC 5.3.1.8). Catalysed by mannose-1-phosphate guanylyltransferase / mannose-6-phosphate isomerase: BMEII0900; mannose-6-phosphate isomerase: BMEI1394.
2. D-Mannose 6-phosphate <=> D-Mannose 1-phosphate (R01818, EC 5.4.2.8). Catalysed by phosphomannomutase: BMEI1396, BMEII0899.
3. D-Mannose 1-phosphate <=> GDP-mannose. GTP + D-Mannose 1-phosphate <=> Diphosphate + GDP-mannose (R00885, EC 2.7.7.13). Catalysed by mannose-1-phosphate guanylyltransferase: BMEI1395; mannose-1-phosphate guanylyltransferase / mannose-6-phosphate isomerase: BMEII0900.
4. GDP-mannose <=> GDP-4-dehydro-6-deoxy-D-mannose. GDP-mannose <=> GDP-4-dehydro-6-deoxy-D-mannose + H2O (R00888, EC 4.2.1.47). Catalysed by GDPmannose 4,6-dehydratase: BMEI1413, BMEII0848.
5. GDP-4-dehydro-6-deoxy-D-mannose <=> GDP-4-amino-4,6-dideoxy-alpha-D-mannose. GDP-4-amino-4,6-dideoxy-alpha-D-mannose + 2-Oxoglutarate <=> GDP-4-dehydro-6-deoxy-D-mannose + L-Glutamate (R10460, EC 2.6.1.102). Catalysed by perosamine synthetase: BMEI1414.

GABA (gamma-Aminobutyrate) shunt (module M00027, complete in this genome):
1. L-Glutamate <=> 4-Aminobutanoate. L-Glutamate <=> 4-Aminobutanoate + CO2 (R00261, EC 4.1.1.15). Catalysed by glutamate decarboxylase: BMEII0910, BMEII0911.
2. 4-Aminobutanoate <=> Succinate semialdehyde. 4-Aminobutanoate + Pyruvate <=> Succinate semialdehyde + L-Alanine (R10178, EC 2.6.1.96). Catalysed by 4-aminobutyrate---pyruvate transaminase: BMEI1757.
3. Succinate semialdehyde <=> Succinate. Succinate semialdehyde + NAD+ + H2O <=> Succinate + NADH + H+ (R00713, EC 1.2.1.16). Catalysed by succinate-semialdehyde dehydrogenase / glutarate-semialdehyde dehydrogenase: BMEI0386, BMEII0225. Alternatively: Succinate semialdehyde + NADP+ + H2O <=> Succinate + NADPH + H+ (R00714, EC 1.2.1.16, 1.2.1.79). Catalysed by succinate-semialdehyde dehydrogenase / glutarate-semialdehyde dehydrogenase: BMEI0386, BMEII0225.

Adenine ribonucleotide biosynthesis, IMP => ADP,ATP (module M00049, complete in this genome):
1. IMP <=> N6-(1,2-Dicarboxyethyl)-AMP. GTP + IMP + L-Aspartate <=> GDP + Orthophosphate + N6-(1,2-Dicarboxyethyl)-AMP (R01135, EC 6.3.4.4). Catalysed by adenylosuccinate synthase: BMEI0351.
2. N6-(1,2-Dicarboxyethyl)-AMP <=> AMP. N6-(1,2-Dicarboxyethyl)-AMP <=> Fumarate + AMP (R01083, EC 4.3.2.2). Catalysed by adenylosuccinate lyase: BMEI1117.
3. AMP <=> ADP. ATP + AMP <=> 2 ADP (R00127, EC 2.7.4.3). Catalysed by adenylate kinase: BMEI0778, BMEI1228.
4. ADP <=> ATP. ATP + NDP <=> ADP + Nucleoside triphosphate (R00331, EC 2.7.4.6). Catalysed by nucleoside-diphosphate kinase: BMEI1256.

Assimilatory sulfate reduction, sulfate => H2S (module M00176, complete in this genome):
1. Sulfate <=> Adenylyl sulfate. ATP + Sulfate <=> Diphosphate + Adenylyl sulfate (R00529, EC 2.7.7.4). Catalysed by bifunctional enzyme CysN/CysC: BMEI1754; sulfate adenylyltransferase subunit 2: BMEI1755.
2. Adenylyl sulfate <=> 3'-Phosphoadenylyl sulfate. ATP + Adenylyl sulfate <=> ADP + 3'-Phosphoadenylyl sulfate (R00509, EC 2.7.1.25). Catalysed by bifunctional enzyme CysN/CysC: BMEI1754.
3. 3'-Phosphoadenylyl sulfate <=> Sulfite. Thioredoxin + 3'-Phosphoadenylyl sulfate <=> Thioredoxin disulfide + Sulfite + Adenosine 3',5'-bisphosphate (R02021, EC 1.8.4.8). Catalysed by phosphoadenosine phosphosulfate reductase: BMEI1765.
4. Sulfite <=> Hydrogen sulfide. Hydrogen sulfide + 3 NADP+ + 3 H2O <=> Sulfite + 3 NADPH + 3 H+ (R00858, EC 1.8.1.2). Catalysed by sulfite reductase (NADPH) flavoprotein alpha-component: BMEII1011; sulfite reductase (NADPH) hemoprotein beta-component: BMEI1766.

Glycine cleavage system (module M00621, complete in this genome):
1. Glycine + Lipoylprotein <=> [Protein]-S8-aminomethyldihydrolipoyllysine + CO2 (R03425, EC 1.4.4.2). Catalysed by glycine cleavage system P protein (glycine dehydrogenase): BMEII0561.
2. [Protein]-S8-aminomethyldihydrolipoyllysine + Tetrahydrofolate <=> Dihydrolipoylprotein + 5,10-Methylenetetrahydrofolate + Ammonia (R04125, EC 2.1.2.10). Catalysed by glycine cleavage system T protein (aminomethyltransferase): BMEII0559.
3. Dihydrolipoylprotein <=> Lipoylprotein. Dihydrolipoylprotein + NAD+ <=> Lipoylprotein + NADH + H+ (R03815, EC 1.8.1.4). Catalysed by dihydrolipoyl dehydrogenase: BMEI0145, BMEI0857, BMEII0744, BMEII0745.
4. From the substrate of step 2: Glycine + Tetrahydrofolate <=> Ammonia + 5,10-Methylenetetrahydrofolate. Glycine + Tetrahydrofolate + NAD+ <=> 5,10-Methylenetetrahydrofolate + Ammonia + CO2 + NADH + H+ (R01221, EC 1.4.1.27). Catalysed by glycine cleavage system P protein (glycine dehydrogenase): BMEII0561; dihydrolipoyl dehydrogenase: BMEI0145, BMEI0857, BMEII0744, BMEII0745; glycine cleavage system T protein (aminomethyltransferase): BMEII0559; glycine cleavage system H protein: BMEII0560.

Leucine biosynthesis, 2-oxoisovalerate => 2-oxoisocaproate (module M00432, complete in this genome):
1. 3-Methyl-2-oxobutanoic acid + Acetyl-CoA <=> alpha-Isopropylmalate. alpha-Isopropylmalate + CoA <=> Acetyl-CoA + 3-Methyl-2-oxobutanoic acid + H2O (R01213, EC 2.3.3.13). Catalysed by 2-isopropylmalate synthase: BMEI0451, BMEI1270, BMEI1271.
2. alpha-Isopropylmalate => (2R,3S)-3-Isopropylmalate. alpha-Isopropylmalate <=> 2-Isopropylmaleate + H2O (R03968, EC 4.2.1.33). Catalysed by 3-isopropylmalate/(R)-2-methylmalate dehydratase large subunit: BMEI0157; 3-isopropylmalate/(R)-2-methylmalate dehydratase small subunit: BMEII0411. Then: (2R,3S)-3-Isopropylmalate <=> 2-Isopropylmaleate + H2O (R04001, EC 4.2.1.33). Catalysed by 3-isopropylmalate/(R)-2-methylmalate dehydratase large subunit: BMEI0157; 3-isopropylmalate/(R)-2-methylmalate dehydratase small subunit: BMEII0411.
3. (2R,3S)-3-Isopropylmalate <=> 4-Methyl-2-oxopentanoate. (2R,3S)-3-Isopropylmalate + NAD+ <=> (2S)-2-Isopropyl-3-oxosuccinate + NADH + H+ (R04426, EC 1.1.1.85). Catalysed by 3-isopropylmalate dehydrogenase: BMEII0404. Then: 4-Methyl-2-oxopentanoate + CO2 <=> (2S)-2-Isopropyl-3-oxosuccinate (R01652). Non-enzymatic.

Fatty acid biosynthesis, initiation (module M00082, complete in this genome):
1. Acetyl-CoA <=> Malonyl-CoA. ATP + Acetyl-CoA + HCO3- <=> ADP + Orthophosphate + Malonyl-CoA (R00742, EC 6.4.1.2). Catalysed by acetyl-CoA carboxylase, biotin carboxylase subunit: BMEI1063; acetyl-CoA carboxylase carboxyl transferase subunit alpha: BMEI0039; acetyl-CoA carboxylase carboxyl transferase subunit beta: BMEI2020; acetyl-CoA carboxylase biotin carboxyl carrier protein: BMEI1062.
2. Malonyl-CoA <=> Malonyl-[acyl-carrier protein]. Malonyl-CoA + Acyl-carrier protein <=> CoA + Malonyl-[acyl-carrier protein] (R01626, EC 2.3.1.39). Catalysed by [acyl-carrier-protein] S-malonyltransferase: BMEI1478.
3. From the substrate of step 1: Acetyl-CoA <=> Acetyl-[acyl-carrier protein]. Reaction R01624. No gene is listed for this step.
4. Acetyl-[acyl-carrier protein] + Malonyl-[acyl-carrier protein] <=> Acetoacetyl-[acp]. Reaction R04355 (BMEI1957, BMEI1112, BMEI1113, BMEI1473), as in step 1 of module M00083.
* Alternative to steps 3-4: Acetyl-CoA + Malonyl-[acyl-carrier protein] <=> Acetoacetyl-[acp]. Acetyl-CoA + Malonyl-[acyl-carrier protein] <=> Acetoacetyl-[acp] + CoA + CO2 (R10707, EC 2.3.1.180). Catalysed by 3-oxoacyl-[acyl-carrier-protein] synthase III: BMEI1180, BMEII0779.
